One subsystem of Model Exported from COBRA Toolbox (emilpaulitz/PCM), a genome-scale metabolic model of Arabidopsis thaliana: 6 reactions and 2 genes.

1. pyridoxine:NADP+ 4-oxidoreductase, EC 1.1.1.65
   Nicotinamide adenine dinucleotide phosphate + Pyridoxine <=> Nicotinamide adenine dinucleotide phosphate - reduced + H+, proton + Pyridoxal  (chloroplast)
   Genes: PLR1 [At5g53580]
   Rhea 16129, 16130; KEGG R01708; MetaNetX MNXR103366
   Note: Imported from aragem model, gpr from Uniprot

2. pyridoxamine-5'-phosphate:oxygen oxidoreductase (deaminating), EC 1.4.3.5
   H2O, water + O2, oxygen + H+, proton + Pyridoxamine phosphate => Ammonia + Hydrogen peroxide + Pyridoxal phosphate  (chloroplast)
   Genes: PPOX [At5g49970]
   Rhea 15817, 15818; KEGG R00277; MetaNetX MNXR103355
   Note: Imported from aragem model, gpr from Uniprot

3. ATP:pyridoxal 5'-phosphotransferase, EC 2.7.1.35
   Adenosine 5-triphosphate + H+, proton + Pyridoxal => Adenosine 5-diphosphate + Pyridoxal phosphate  (chloroplast)
   Rhea 10224, 10225; KEGG R00174; MetaNetX MNXR103361
   Note: Imported from aragem model, gpr from Uniprot

4. ATP:pyridoxine 5'-phosphotransferase, EC 2.7.1.35
   Adenosine 5-triphosphate + H+, proton + Pyridoxine => Adenosine 5-diphosphate + Pyridoxine phosphate  (chloroplast)
   Rhea 25108, 25109; KEGG R01909; MetaNetX MNXR103362
   Note: Imported from aragem model, gpr from Uniprot

5. pyridoxine 5'-phosphate:oxygen oxidoreductase, EC 1.4.3.5
   O2, oxygen + Pyridoxine phosphate => Hydrogen peroxide + Pyridoxal phosphate  (chloroplast)
   Genes: PPOX [At5g49970]
   Rhea 15149, 15150; KEGG R00278; MetaNetX MNXR102438
   Note: Imported from aragem model, gpr from Uniprot

6. ATP:pyridoxal 5'-phosphotransferase, EC 2.7.1.35
   Adenosine 5-triphosphate + H+, proton + Pyridoxamine => Adenosine 5-diphosphate + Pyridoxamine phosphate  (chloroplast)
   Rhea 25104, 25105; KEGG R02493; MetaNetX MNXR103357
   Note: Imported from aragem model, gpr from Uniprot

Genes: PPOX, PLR1

Subsystem: MetaCyc:pyridoxal 5'-phosphate salvage I